One subsystem of 07_mko_biomass_model (xinlia/BuildGEM), a genome-scale metabolic model of Methylomonas koyamae: 19 reactions.
The model file names no subsystems; reactions are grouped by the subsystem or pathway that their identifiers have in BiGG, VMH, KEGG or MetaCyc, so a group may be only a fragment of its pathway.

1. 3-deoxy-D-arabino-heptulosonate 7-phosphate synthetase, EC 2.5.1.54
   D-Erythrose 4-phosphate + H2O + Phosphoenolpyruvate => 2-Dehydro-3-deoxy-D-arabino-heptonate 7-phosphate + Phosphate  (cytosol)

2. 3-dehydroquinate synthase, EC 4.2.3.4
   2-Dehydro-3-deoxy-D-arabino-heptonate 7-phosphate => 3-Dehydroquinate + Phosphate  (cytosol)

3. 3-dehydroquinate dehydratase, irreversible, EC 4.2.1.10
   3-Dehydroquinate => 3-Dehydroshikimate + H2O  (cytosol)

4. Shikimate dehydrogenase, EC 1.1.1.25, 1.1.1.282
   3-Dehydroshikimate + H+ + NADPH <=> Shikimate + NADP+  (cytosol)

5. Shikimate kinase, EC 2.7.1.71
   ATP + Shikimate => ADP + H+ + Shikimate 5-phosphate  (cytosol)

6. 3-phosphoshikimate 1-carboxyvinyltransferase, EC 2.5.1.19
   Shikimate 5-phosphate + Phosphoenolpyruvate <=> 5-O-(1-Carboxyvinyl)-3-phosphoshikimate + Phosphate  (cytosol)

7. Chorismate synthase, EC 4.2.3.5
   5-O-(1-Carboxyvinyl)-3-phosphoshikimate => Chorismate + Phosphate  (cytosol)

8. Anthranilate synthase, EC 4.1.3.27
   Chorismate + L-Glutamine => Anthranilate + L-Glutamate + H+ + Pyruvate  (cytosol)

9. Anthranilate phosphoribosyltransferase, EC 2.4.2.18
   Anthranilate + 5-Phospho-alpha-D-ribose 1-diphosphate <=> N-(5-Phospho-D-ribosyl)anthranilate + Diphosphate  (cytosol)

10. Phosphoribosylanthranilate isomerase (irreversible), EC 5.3.1.24
   N-(5-Phospho-D-ribosyl)anthranilate <=> 1-(2-Carboxyphenylamino)-1-deoxy-D-ribulose 5-phosphate  (cytosol)

11. Indole-3-glycerol-phosphate synthase, EC 4.1.1.48
   1-(2-Carboxyphenylamino)-1-deoxy-D-ribulose 5-phosphate + H+ <=> C'-(3-Indolyl)-glycerol 3-phosphate + CO2 + H2O  (cytosol)

12. Tryptophan synthase (indoleglycerol phosphate), EC 4.2.1.20
   C'-(3-Indolyl)-glycerol 3-phosphate + L-Serine => L-Tryptophan + Glyceraldehyde 3-phosphate + H2O  (cytosol)

13. Tryptophan synthase (indoleglycerol phosphate), EC 4.1.2.8, 4.2.1.20
   C'-(3-Indolyl)-glycerol 3-phosphate <=> Indole + Glyceraldehyde 3-phosphate  (cytosol)

14. Tryptophan synthase (indole), EC 4.2.1.122, 4.2.1.20
   Indole + L-Serine => H2O + L-Tryptophan  (cytosol)

15. Phenylalanine transaminase, EC 2.6.1.1, 2.6.1.5, 2.6.1.57, 2.6.1.9
   2-Oxoglutarate + L-Phenylalanine <=> L-Glutamate + Phenylpyruvate  (cytosol)

16. Tyrosine transaminase, EC 2.6.1.1, 2.6.1.5, 2.6.1.57, 2.6.1.9
   L-Tyrosine + 2-Oxoglutarate <=> 3-(4-Hydroxyphenyl)pyruvate + L-Glutamate  (cytosol)

17. Prephenate dehydrogenase, EC 1.3.1.12
   Prephenate + NAD+ <=> 3-(4-Hydroxyphenyl)pyruvate + CO2 + NADH  (cytosol)

18. Prephenate dehydratase, EC 4.2.1.51, 4.2.1.91
   H+ + Prephenate <=> Phenylpyruvate + CO2 + H2O  (cytosol)

19. Chorismate mutase, EC 5.4.99.5
   Chorismate <=> Prephenate  (cytosol)

Subsystem: Tyrosine, Tryptophan, and Phenylalanine Metabolism